Fatty acid oxidation in Mus musculus (part 6 of 6)
Subsystem of Mus musculus (BaloniLab/iMiceBrain), a genome-scale metabolic model of Mus musculus. It holds 850 reactions and 84 genes.

- Oxygen + 17Z-Hexacosenoyl Coenzyme A => Hydrogen Peroxide + Trans,Cis-2,17-Hexacosadienoyl Coenzyme A in the peroxisome. Acyl Coenzyme A Oxidase, encoded by Acox3 or Acox1.
- Water + Trans,Cis-2,17-Hexacosadienoyl Coenzyme A => 3(S)-Hydroxy-Hexacosenoyl Coenzyme A in the peroxisome. Enoyl Coenzyme A Hydratase, encoded by Ehhadh.
- Nicotinamide Adenine Dinucleotide + 3(S)-Hydroxy-Hexacosenoyl Coenzyme A => Proton + Nicotinamide Adenine Dinucleotide - Reduced + 3-Oxo-Hexacosenoyl Coenzyme A in the peroxisome. 3-Hydroxyacyl Coenzyme A Dehydrogenase, encoded by Ehhadh or Hsd17b4.
- Coenzyme A + 3-Oxo-Hexacosenoyl Coenzyme A => Acetyl Coenzyme A + Cis-15-Tetracosenoyl Coenzyme A in the peroxisome. Acetyl Coenzyme A C-Acyltransferase, encoded by Acaa1b or Myo5b.
- Oxygen + Cis-15-Tetracosenoyl Coenzyme A => Hydrogen Peroxide + Trans,Cis-2,15-Tetracosadienoyl Coenzyme A in the peroxisome. Acyl Coenzyme A Oxidase, encoded by Acox3 or Acox1.
- Water + Trans,Cis-2,15-Tetracosadienoyl Coenzyme A => 3(S)-Hydroxy-Cis-15-Tetracosaenoyl Coenzyme A in the peroxisome. Enoyl Coenzyme A Hydratase, encoded by Ehhadh.
- Nicotinamide Adenine Dinucleotide + 3(S)-Hydroxy-Cis-15-Tetracosaenoyl Coenzyme A => Proton + Nicotinamide Adenine Dinucleotide - Reduced + 3-Oxo-Cis-15-Tetracosaenoyl Coenzyme A in the peroxisome. 3-Hydroxyacyl Coenzyme A Dehydrogenase, encoded by Ehhadh or Hsd17b4.
- Coenzyme A + 3-Oxo-Cis-15-Tetracosaenoyl Coenzyme A => Acetyl Coenzyme A + Docosenoyl Coenzyme A in the peroxisome. Acetyl Coenzyme A C-Acyltransferase, encoded by Acaa1b or Myo5b.
- Oxygen + Docosenoyl Coenzyme A => Hydrogen Peroxide + Trans,Cis-2,13-Docosadienoyl Coenzyme A in the peroxisome. Acyl Coenzyme A Oxidase, encoded by Acox3 or Acox1.
- Water + Trans,Cis-2,13-Docosadienoyl Coenzyme A => 3(S)-Hydroxy-13Cis-Docosenoyl Coenzyme A in the peroxisome. Enoyl Coenzyme A Hydratase, encoded by Ehhadh.
- Nicotinamide Adenine Dinucleotide + 3(S)-Hydroxy-13Cis-Docosenoyl Coenzyme A => Proton + Nicotinamide Adenine Dinucleotide - Reduced + 3-Oxo-13Cis-Docosenoyl Coenzyme A in the peroxisome. 3-Hydroxyacyl Coenzyme A Dehydrogenase, encoded by Ehhadh or Hsd17b4.
- Coenzyme A + 3-Oxo-13Cis-Docosenoyl Coenzyme A => Acetyl Coenzyme A + 11Z-Eicosenoyl Coenzyme A in the peroxisome. Acetyl Coenzyme A C-Acyltransferase, encoded by Acaa1b or Myo5b.
- Oxygen + 11Z-Eicosenoyl Coenzyme A => Hydrogen Peroxide + Trans,Cis-2,11-Eicosadienoyl Coenzyme A in the peroxisome. Acyl Coenzyme A Oxidase, encoded by Acox3 or Acox1.
- Water + Trans,Cis-2,11-Eicosadienoyl Coenzyme A => 3(S)-Hydroxy-11-Cis-Eicosenoyl Coenzyme A in the peroxisome. Enoyl Coenzyme A Hydratase, encoded by Ehhadh.
- Nicotinamide Adenine Dinucleotide + 3(S)-Hydroxy-11-Cis-Eicosenoyl Coenzyme A => Proton + Nicotinamide Adenine Dinucleotide - Reduced + 3-Oxo-11-Cis-Eicosenoyl Coenzyme A in the peroxisome. 3-Hydroxyacyl Coenzyme A Dehydrogenase, encoded by Ehhadh or Hsd17b4.
- Coenzyme A + 3-Oxo-11-Cis-Eicosenoyl Coenzyme A => Acetyl Coenzyme A + Octadecenoyl Coenzyme A (N-C18:1 Coenzyme A) in the peroxisome. Acetyl Coenzyme A C-Acyltransferase, encoded by Acaa1b or Myo5b.
- Oxygen + Octadecenoyl Coenzyme A (N-C18:1 Coenzyme A) => Hydrogen Peroxide + Trans,Cis-Octadeca-2,9-Dienoyl Coenzyme A in the peroxisome. Acyl Coenzyme A Oxidase, encoded by Acox3 or Acox1.
- Water + Trans,Cis-Octadeca-2,9-Dienoyl Coenzyme A => (S)-3-Hydroxyoleyleoyl Coenzyme A in the peroxisome. Enoyl Coenzyme A Hydratase, encoded by Ehhadh.
- Nicotinamide Adenine Dinucleotide + (S)-3-Hydroxyoleyleoyl Coenzyme A => Proton + Nicotinamide Adenine Dinucleotide - Reduced + 3-Oxooleoyl Coenzyme A in the peroxisome. 3-Hydroxyacyl Coenzyme A Dehydrogenase, encoded by Ehhadh or Hsd17b4.
- Coenzyme A + 3-Oxooleoyl Coenzyme A => Acetyl Coenzyme A + 7Z-Hexadecenoyl Coenzyme A in the peroxisome. Acetyl Coenzyme A C-Acyltransferase, encoded by Acaa1b or Myo5b.
- Oxygen + 7Z-Hexadecenoyl Coenzyme A => Hydrogen Peroxide + Trans,Cis-Hexadeca-2,7-Dienoyl Coenzyme A in the peroxisome. Acyl Coenzyme A Oxidase, encoded by Acox3 or Acox1.
- Water + Trans,Cis-Hexadeca-2,7-Dienoyl Coenzyme A => (S)-3-Hydroxy-7-Hexadecenoyl Coenzyme A in the peroxisome. Enoyl Coenzyme A Hydratase, encoded by Ehhadh.
- Nicotinamide Adenine Dinucleotide + (S)-3-Hydroxy-7-Hexadecenoyl Coenzyme A => Proton + Nicotinamide Adenine Dinucleotide - Reduced + 3-Oxo-7-Hexadecenoyl Coenzyme A in the peroxisome. 3-Hydroxyacyl Coenzyme A Dehydrogenase, encoded by Ehhadh or Hsd17b4.
- Coenzyme A + 3-Oxo-7-Hexadecenoyl Coenzyme A => Acetyl Coenzyme A + 5Z-Tetradecenoyl Coenzyme A in the peroxisome. Acetyl Coenzyme A C-Acyltransferase, encoded by Acaa1b or Myo5b.
- Oxygen + 5Z-Tetradecenoyl Coenzyme A => Hydrogen Peroxide + Trans,Cis-Myristo-2,5-Dienoyl Coenzyme A in the peroxisome. Acyl Coenzyme A Oxidase, encoded by Acox3 or Acox1.
- Water + Trans,Cis-Myristo-2,5-Dienoyl Coenzyme A => Cis-(3S)-Hydroxytetradec-5-Enoyl Coenzyme A in the peroxisome. Enoyl Coenzyme A Hydratase, encoded by Ehhadh.
- Nicotinamide Adenine Dinucleotide + Cis-(3S)-Hydroxytetradec-5-Enoyl Coenzyme A => Proton + Nicotinamide Adenine Dinucleotide - Reduced + 3-Oxomyrist-5-Enoyl Coenzyme A in the peroxisome. 3-Hydroxyacyl Coenzyme A Dehydrogenase, encoded by Ehhadh or Hsd17b4.
- Coenzyme A + 3-Oxomyrist-5-Enoyl Coenzyme A => Acetyl Coenzyme A + Cis-Dodec-3-Enoyl Coenzyme A in the peroxisome. Acetyl Coenzyme A C-Acyltransferase, encoded by Acaa1b or Myo5b.
- 6 Water + 6 Coenzyme A + 6 Nicotinamide Adenine Dinucleotide + 5 Flavin Adenine Dinucleotide Oxidized + 9E-Tetradecenoyl Coenzyme A => 6 Proton + 6 Nicotinamide Adenine Dinucleotide - Reduced + 7 Acetyl Coenzyme A + 5 Flavin Adenine Dinucleotide Reduced in the mitochondrion. Enoyl Coenzyme A Hydratase, encoded by Acaa1b or Hsd17b10 or Acadvl or Hadha or Acadl or Acadm or Echs1 or Hadhb or Hadh or Acaa2 or Acad9.
- 8 Water + 8 Coenzyme A + 8 Nicotinamide Adenine Dinucleotide + 7 Flavin Adenine Dinucleotide Oxidized + 13Z-Octadecenoyl Coenzyme A => 8 Proton + 8 Nicotinamide Adenine Dinucleotide - Reduced + 9 Acetyl Coenzyme A + 7 Flavin Adenine Dinucleotide Reduced in the mitochondrion. Enoyl Coenzyme A Hydratase, encoded by Acaa1b or Hsd17b10 or Acadvl or Hadha or Acadl or Acadm or Echs1 or Hadhb or Hadh or Acaa2 or Acad9.
- 8 Water + 8 Coenzyme A + 8 Nicotinamide Adenine Dinucleotide + 7 Flavin Adenine Dinucleotide Oxidized + 9E-Octadecenoic Acid => 8 Proton + 8 Nicotinamide Adenine Dinucleotide - Reduced + 9 Acetyl Coenzyme A + 7 Flavin Adenine Dinucleotide Reduced in the mitochondrion. Enoyl Coenzyme A Hydratase, encoded by Acaa1b or Hsd17b10 or Acadvl or Hadha or Acadl or Acadm or Echs1 or Hadhb or Hadh or Acaa2 or Acad9.
- 8 Water + 8 Coenzyme A + 8 Nicotinamide Adenine Dinucleotide + 7 Flavin Adenine Dinucleotide Oxidized + 7Z-Octadecenoyl Coenzyme A => 8 Proton + 8 Nicotinamide Adenine Dinucleotide - Reduced + 9 Acetyl Coenzyme A + 7 Flavin Adenine Dinucleotide Reduced in the mitochondrion. Enoyl Coenzyme A Hydratase, encoded by Acaa1b or Hsd17b10 or Acadvl or Hadha or Acadl or Acadm or Echs1 or Hadhb or Hadh or Acaa2 or Acad9.
- 9 Water + 9 Coenzyme A + 9 Nicotinamide Adenine Dinucleotide + 8 Flavin Adenine Dinucleotide Oxidized + 9Z-Eicosenoyl Coenzyme A => 9 Proton + 9 Nicotinamide Adenine Dinucleotide - Reduced + 10 Acetyl Coenzyme A + 8 Flavin Adenine Dinucleotide Reduced in the mitochondrion. Enoyl Coenzyme A Hydratase, encoded by Acaa1b or Hsd17b10 or Acadvl or Hadha or Acadl or Acadm or Echs1 or Hadhb or Hadh or Acaa2 or Acad9.
- 9 Water + 9 Coenzyme A + 9 Nicotinamide Adenine Dinucleotide + 7 Flavin Adenine Dinucleotide Oxidized + 8Z,11Z-Eicosadienoyl Coenzyme A => 9 Proton + 9 Nicotinamide Adenine Dinucleotide - Reduced + 10 Acetyl Coenzyme A + 7 Flavin Adenine Dinucleotide Reduced in the mitochondrion. Enoyl Coenzyme A Hydratase, encoded by Acaa1b or Hsd17b10 or Acadvl or Hadha or Acadl or Acadm or Echs1 or Hadhb or Hadh or Acaa2 or Acad9.
- 9 Water + 9 Coenzyme A + 9 Nicotinamide Adenine Dinucleotide + 6 Flavin Adenine Dinucleotide Oxidized + 5Z,8Z,11Z-Eicosatrienoyl Coenzyme A => 9 Proton + 9 Nicotinamide Adenine Dinucleotide - Reduced + 10 Acetyl Coenzyme A + 6 Flavin Adenine Dinucleotide Reduced in the mitochondrion. Enoyl Coenzyme A Hydratase, encoded by Acaa1b or Hsd17b10 or Acadvl or Hadha or Acadl or Acadm or Echs1 or Hadhb or Hadh or Acaa2 or Acad9.
- 10 Water + 10 Coenzyme A + 10 Nicotinamide Adenine Dinucleotide + 9 Flavin Adenine Dinucleotide Oxidized + 11Z-Docosenoyl Coenzyme A => 10 Proton + 10 Nicotinamide Adenine Dinucleotide - Reduced + 11 Acetyl Coenzyme A + 9 Flavin Adenine Dinucleotide Reduced in the mitochondrion. Enoyl Coenzyme A Hydratase, encoded by Acaa1b or Hsd17b10 or Acadvl or Hadha or Acadl or Acadm or Echs1 or Hadhb or Hadh or Acaa2 or Acad9.
- 9 Water + 9 Coenzyme A + 9 Nicotinamide Adenine Dinucleotide + 7 Flavin Adenine Dinucleotide Oxidized + (11Z,14Z)-Icosadienoyl Coenzyme A => 9 Proton + 9 Nicotinamide Adenine Dinucleotide - Reduced + 10 Acetyl Coenzyme A + 7 Flavin Adenine Dinucleotide Reduced in the mitochondrion. Enoyl Coenzyme A Hydratase, encoded by Acaa1b or Hsd17b10 or Acadvl or Hadha or Acadl or Acadm or Echs1 or Hadhb or Hadh or Acaa2 or Acad9.
- 10 Water + 10 Coenzyme A + 10 Nicotinamide Adenine Dinucleotide + 8 Flavin Adenine Dinucleotide Oxidized + 13Z,16Z-Docosadienoyl Coenzyme A => 10 Proton + 10 Nicotinamide Adenine Dinucleotide - Reduced + 11 Acetyl Coenzyme A + 8 Flavin Adenine Dinucleotide Reduced in the mitochondrion. Enoyl Coenzyme A Hydratase, encoded by Acaa1b or Hsd17b10 or Acadvl or Hadha or Acadl or Acadm or Echs1 or Hadhb or Hadh or Acaa2 or Acad9.
- 10 Water + 10 Coenzyme A + 10 Nicotinamide Adenine Dinucleotide + 7 Flavin Adenine Dinucleotide Oxidized + 10Z,13Z,16Z-Docosatrienoyl Coenzyme A => 10 Proton + 10 Nicotinamide Adenine Dinucleotide - Reduced + 11 Acetyl Coenzyme A + 7 Flavin Adenine Dinucleotide Reduced in the mitochondrion. Enoyl Coenzyme A Hydratase, encoded by Acaa1b or Hsd17b10 or Acadvl or Hadha or Acadl or Acadm or Echs1 or Hadhb or Hadh or Acaa2 or Acad9.
- 9 Water + 9 Coenzyme A + 9 Nicotinamide Adenine Dinucleotide + 6 Flavin Adenine Dinucleotide Oxidized + 11Z,14Z,17Z-Eicosatrienoyl Coenzyme A => 9 Proton + 9 Nicotinamide Adenine Dinucleotide - Reduced + 10 Acetyl Coenzyme A + 6 Flavin Adenine Dinucleotide Reduced in the mitochondrion. Enoyl Coenzyme A Hydratase, encoded by Acaa1b or Hsd17b10 or Acadvl or Hadha or Acadl or Acadm or Echs1 or Hadhb or Hadh or Acaa2 or Acad9.
- 10 Water + 10 Coenzyme A + 10 Nicotinamide Adenine Dinucleotide + 7 Flavin Adenine Dinucleotide Oxidized + 13Z,16Z,19Z-Docosatrienoyl Coenzyme A => 10 Proton + 10 Nicotinamide Adenine Dinucleotide - Reduced + 11 Acetyl Coenzyme A + 7 Flavin Adenine Dinucleotide Reduced in the mitochondrion. Enoyl Coenzyme A Hydratase, encoded by Acaa1b or Hsd17b10 or Acadvl or Hadha or Acadl or Acadm or Echs1 or Hadhb or Hadh or Acaa2 or Acad9.
- 10 Water + 10 Coenzyme A + 10 Nicotinamide Adenine Dinucleotide + 6 Flavin Adenine Dinucleotide Oxidized + 10Z,13Z,16Z,19Z-Docosatetraenoyl Coenzyme A => 10 Proton + 10 Nicotinamide Adenine Dinucleotide - Reduced + 11 Acetyl Coenzyme A + 6 Flavin Adenine Dinucleotide Reduced in the mitochondrion. Enoyl Coenzyme A Hydratase, encoded by Acaa1b or Hsd17b10 or Acadvl or Hadha or Acadl or Acadm or Echs1 or Hadhb or Hadh or Acaa2 or Acad9.
- Flavin Adenine Dinucleotide Reduced + Electron Transfer Flavoprotein Oxidized => Flavin Adenine Dinucleotide Oxidized + Electron Transfer Flavoprotein Reduced in the mitochondrion. Electron transfer flavoprotein, encoded by Etfb and Etfa.
- Ubiquinone-10 + Electron Transfer Flavoprotein Reduced => Ubiquinol-10 + Electron Transfer Flavoprotein Oxidized in the mitochondrion. Electron transfer flavoprotein-ubiquinone oxidoreductase, encoded by Etfdh.
- Adenosine Triphosphate + Coenzyme A + Pentadecanoic Acid => Adenosine Monophosphate + Diphosphate + Pentadecanoyl Coenzyme A in the cytoplasm. Fatty-acid--CoA ligase, encoded by Acsl4 or Acsl1 or Acsl3.
- Water + Pentadecanoyl Coenzyme A => Proton + Coenzyme A + Pentadecanoic Acid in the cytoplasm. Palmitoyl Coenzyme A Hydrolase, encoded by Acot7 or Acot2 or Baat or Acot4 or Acot3 or Acot6.
- Adenosine Triphosphate + Coenzyme A + Hexadecanoate (N-C16:0) => Adenosine Monophosphate + Diphosphate + Palmitoyl Coenzyme A (N-C16:0 Coenzyme A) in the cytoplasm. Fatty acid  CoA ligase  hexadecanoate (EC 6.2.1.3), encoded by Acsl3 or Acsl5 or Acsl1 or Acsl4 or Acsbg2.
- Water + Palmitoyl Coenzyme A (N-C16:0 Coenzyme A) => Proton + Coenzyme A + Hexadecanoate (N-C16:0) in the cytoplasm. Fatty-acid-CoA thioesterase (hexadecanoate) (EC 3.1.2.2, 3.1.2.22), no gene assigned.
- Adenosine Triphosphate + Coenzyme A + Margaric Acid => Adenosine Monophosphate + Diphosphate + Heptadecanoyl Coenzyme A in the cytoplasm. Fatty-acid--CoA ligase, encoded by Acsl4 or Acsl1 or Acsl3.
- Water + Heptadecanoyl Coenzyme A => Proton + Coenzyme A + Margaric Acid in the cytoplasm. Palmitoyl Coenzyme A Hydrolase, encoded by Acot7 or Acot2 or Baat or Acot4 or Acot3 or Acot6.
- Adenosine Triphosphate + Coenzyme A + Linoleate => Adenosine Monophosphate + Diphosphate + Linoleic Coenzyme A in the cytoplasm. Linoleic acid:CoA ligase (AMP-forming) (EC 6.2.1.3), encoded by Acsl1 or Acsl4 or Acsbg2 or Acsl3.
- Proton + Linoleic Coenzyme A + Malonyl Coenzyme A => Carbon Dioxide + Coenzyme A + 3-Oxoeicosa-Cis,Cis-11,14-Dienoyl Coenzyme A in the cytoplasm. RE3161, encoded by Elovl4 or Elovl6 or Elovl5 or Elovl2.
- Proton + Nicotinamide Adenine Dinucleotide Phosphate - Reduced + 3-Oxoeicosa-Cis,Cis-11,14-Dienoyl Coenzyme A <=> Nicotinamide Adenine Dinucleotide Phosphate + (3S)-Hydroxy-Eicosa-Cis,Cis-11,14-Dienoyl Coenzyme A in the cytoplasm. RE3162, no gene assigned.
- (3S)-Hydroxy-Eicosa-Cis,Cis-11,14-Dienoyl Coenzyme A <=> Water + Trans,Cis,Cis-2,11,14-Eicosatrienoyl Coenzyme A in the cytoplasm. RE3163, no gene assigned.
- Proton + Nicotinamide Adenine Dinucleotide Phosphate - Reduced + Trans,Cis,Cis-2,11,14-Eicosatrienoyl Coenzyme A <=> Nicotinamide Adenine Dinucleotide Phosphate + (11Z,14Z)-Icosadienoyl Coenzyme A in the cytoplasm. RE3164, no gene assigned.
- Water + (11Z,14Z)-Icosadienoyl Coenzyme A => Proton + Coenzyme A + 11Z,14Z-Eicosadienoic Acid in the cytoplasm. Palmitoyl Coenzyme A Hydrolase, encoded by Acot7 or Acot2 or Baat or Acot4 or Acot3 or Acot6.
- Water + Trans,Cis,Cis-2,11,14-Eicosatrienoyl Coenzyme A => Proton + Coenzyme A + Trans,Cis,Cis-2,11,14-Eicosatrienoic Acid in the cytoplasm. Hydrolysis of Trans, Cis, Cis-2, 11, 14-Eicosatrienoyl Coenzyme A to Trans, Cis, Cis-2, 11, 14-Eicosatrienoic Acid, encoded by Acot3 or Acot7 or Acot11 or Acot13.
- Water + Linoleic Coenzyme A => Proton + Coenzyme A + Linoleate in the cytoplasm. Linoleoyl-CoA hydrolase (18:2(9Z,12Z)) (EC 3.1.2.2), encoded by Acot7 or Acot2 or Baat or Acot4 or Acot3 or Acot6.
- Oxygen + Proton + Nicotinamide Adenine Dinucleotide Phosphate - Reduced + Linoleate => Water + Nicotinamide Adenine Dinucleotide Phosphate + 9,10-Epoxyoctadecenoic acid (9(10)-EpOME) in the cytoplasm. Formation of 9 (10)-Epome, encoded by Cyp2d22.
- Adenosine Triphosphate + Coenzyme A + Linoelaidic Acid (All Trans C18:2) => Adenosine Monophosphate + Diphosphate + (6Z,9Z)-Octadecadienoyl Coenzyme A in the cytoplasm. Fatty-acid--CoA ligase, encoded by Acsl1.
- Water + (6Z,9Z)-Octadecadienoyl Coenzyme A => Proton + Coenzyme A + Linoelaidic Acid (All Trans C18:2) in the cytoplasm. Palmitoyl Coenzyme A Hydrolase, encoded by Acot7 or Acot2 or Baat or Acot4 or Acot3 or Acot6.
- Adenosine Triphosphate + Coenzyme A + Gamma-Linolenate => Adenosine Monophosphate + Diphosphate + Gamma-Linolenoyl Coenzyme A in the cytoplasm. Gamma-Linolenic acid:CoA ligase (AMP-forming), encoded by Acsl1 or Acsl4 or Acsl3 or Acsbg2 or Acsl6 or Acsl5.
- Proton + Gamma-Linolenoyl Coenzyme A + Malonyl Coenzyme A => Carbon Dioxide + Coenzyme A + 3-Oxo-Dihomo-Gama-Linolenoyl Coenzyme A in the cytoplasm. RE3103, encoded by Elovl4 or Elovl6 or Elovl5 or Elovl2.
- Water + Gamma-Linolenoyl Coenzyme A => Proton + Coenzyme A + Gamma-Linolenate in the cytoplasm. Gamma-Linolenoyl-CoA hydrolase (18:3(6Z,9Z,12Z)) (EC 3.1.2.2), encoded by Acot7 or Acot2 or Baat or Acot4 or Acot3 or Acot6.
- Adenosine Triphosphate + Coenzyme A + Stearidonic Acid C18:4, N-3 => Adenosine Monophosphate + Diphosphate + Stearidonoyl Coenzyme A in the cytoplasm. Fatty-acid--CoA ligase, encoded by Acsl1.
- Proton + Stearidonoyl Coenzyme A + Malonyl Coenzyme A => Carbon Dioxide + Coenzyme A + 3-Keto-Eicosa-8,11,14,17-All-Cis-Tetraenoyl Coenzyme A in the cytoplasm. RE3110, encoded by Elovl4 or Elovl6 or Elovl5 or Elovl2.
- Proton + Nicotinamide Adenine Dinucleotide Phosphate - Reduced + 3-Keto-Eicosa-8,11,14,17-All-Cis-Tetraenoyl Coenzyme A <=> Nicotinamide Adenine Dinucleotide Phosphate + 3(S)-Hydroxy-All-Cis-8,11,14,17-Eicosatetraenoyl Coenzyme A in the cytoplasm. RE3112, no gene assigned.
- 3(S)-Hydroxy-All-Cis-8,11,14,17-Eicosatetraenoyl Coenzyme A <=> Water + Eicosa-2E,8Z,11Z,14Z,17Z-Pentaenoyl Coenzyme A in the cytoplasm. RE3113, no gene assigned.
- Proton + Nicotinamide Adenine Dinucleotide Phosphate - Reduced + Eicosa-2E,8Z,11Z,14Z,17Z-Pentaenoyl Coenzyme A <=> Nicotinamide Adenine Dinucleotide Phosphate + (8Z,11Z,14Z,17Z)-Eicosatetraenoyl Coenzyme A in the cytoplasm. RE3106, no gene assigned.
- Proton + (8Z,11Z,14Z,17Z)-Eicosatetraenoyl Coenzyme A + Malonyl Coenzyme A => Carbon Dioxide + Coenzyme A + 3-Oxo-Docosa-10,13,16,19-All-Cis-Tetraenoyl Coenzyme A in the cytoplasm. RE3170, encoded by Elovl4 or Elovl6 or Elovl5 or Elovl2.
- Proton + Nicotinamide Adenine Dinucleotide Phosphate - Reduced + 3-Oxo-Docosa-10,13,16,19-All-Cis-Tetraenoyl Coenzyme A <=> Nicotinamide Adenine Dinucleotide Phosphate + 3(S)-Hydroxy-Docosa-10,13,16,19-All-Cis-Tetraenoyl Coenzyme A in the cytoplasm. RE3171, no gene assigned.
- 3(S)-Hydroxy-Docosa-10,13,16,19-All-Cis-Tetraenoyl Coenzyme A <=> Water + Trans,Cis,Cis,Cis,Cis-2,10,13,16,19-Docosapentaenoyl Coenzyme A in the cytoplasm. RE3172, no gene assigned.
- Proton + Nicotinamide Adenine Dinucleotide Phosphate - Reduced + Trans,Cis,Cis,Cis,Cis-2,10,13,16,19-Docosapentaenoyl Coenzyme A <=> Nicotinamide Adenine Dinucleotide Phosphate + 10Z,13Z,16Z,19Z-Docosatetraenoyl Coenzyme A in the cytoplasm. RE3169, no gene assigned.
- Proton + Malonyl Coenzyme A + 10Z,13Z,16Z,19Z-Docosatetraenoyl Coenzyme A => Carbon Dioxide + Coenzyme A + 3-Oxo-Tetracosa-12,15,18,21-All-Cis-Tetraenoyl Coenzyme A in the cytoplasm. RE3174, encoded by Elovl4 or Elovl6 or Elovl5 or Elovl2.
- Water + 10Z,13Z,16Z,19Z-Docosatetraenoyl Coenzyme A => Proton + Coenzyme A + 10Z,13Z,16Z,19Z-Docosatetraenoic Acid in the cytoplasm. Palmitoyl Coenzyme A Hydrolase, encoded by Acot7 or Acot2 or Baat or Acot4 or Acot3 or Acot6.
- Water + (8Z,11Z,14Z,17Z)-Eicosatetraenoyl Coenzyme A => Proton + Coenzyme A + Omega-3-Arachidonic Acid in the cytoplasm. Palmitoyl Coenzyme A Hydrolase, encoded by Acot7 or Acot2 or Baat or Acot4 or Acot3 or Acot6.
- Adenosine Triphosphate + Coenzyme A + Omega-3-Arachidonic Acid => Adenosine Monophosphate + Diphosphate + (8Z,11Z,14Z,17Z)-Eicosatetraenoyl Coenzyme A in the cytoplasm. Fatty-acid--CoA ligase, encoded by Acsl1.
- Water + Stearidonoyl Coenzyme A => Proton + Coenzyme A + Stearidonic Acid C18:4, N-3 in the cytoplasm. Palmitoyl Coenzyme A Hydrolase, encoded by Acot7 or Acot2 or Baat or Acot4 or Acot3 or Acot6.
- Adenosine Triphosphate + 8 Proton + Coenzyme A + Stearidonic Acid C18:4, N-3 => Adenosine Monophosphate + Diphosphate + Stearoyl Coenzyme A (N-C18:0 Coenzyme A) in the cytoplasm. Long-Chain-Fatty-Acid---Coa Ligase, encoded by Acsl4 or Acsl3 or Acsbg2 or Slc27a2 or Acsl1 or Acsl6 or Acsl5.
- Adenosine Triphosphate + Coenzyme A + Arachidonate => Adenosine Monophosphate + Diphosphate + Arachidonoyl Coenzyme A in the cytoplasm. Fatty-acid--CoA ligase (EC 6.2.1.15), encoded by Acsl3 or Acsl1 or Acsl4 or Acsbg2.
- Proton + Arachidonoyl Coenzyme A + Malonyl Coenzyme A => Carbon Dioxide + Coenzyme A + 3-Oxo-Docosa-7,10,13,16-All-Cis-Tetraenoyl Coenzyme A in the cytoplasm. RE3151, encoded by Elovl4 or Elovl6 or Elovl5 or Elovl2.
- Proton + Nicotinamide Adenine Dinucleotide Phosphate - Reduced + 3-Oxo-Docosa-7,10,13,16-All-Cis-Tetraenoyl Coenzyme A <=> Nicotinamide Adenine Dinucleotide Phosphate + 3(S)-Hydroxy-Docosa-7,10,13,16-All-Cis-Tetraenoyl Coenzyme A in the cytoplasm. RE3152, no gene assigned.
- 3(S)-Hydroxy-Docosa-7,10,13,16-All-Cis-Tetraenoyl Coenzyme A <=> Water + 2E,7Z,10Z,13Z,16Z-Docosapentaenoyl Coenzyme A in the cytoplasm. RE3153, no gene assigned.
- Water + Arachidonoyl Coenzyme A => Proton + Coenzyme A + Arachidonate in the cytoplasm. Palmitoyl Coenzyme A Hydrolase, encoded by Acot7 or Acot2 or Baat or Acot4 or Acot3 or Acot6.
- Adenosine Triphosphate + Coenzyme A + Timnodonic Acid C20:5, N-3 => Adenosine Monophosphate + Diphosphate + Eicosa-5,8,11,14,17-All-Cis-Pentaenoyl Coenzyme A in the cytoplasm. Fatty-acid--CoA ligase, encoded by Acsl1.
- Proton + Eicosa-5,8,11,14,17-All-Cis-Pentaenoyl Coenzyme A + Malonyl Coenzyme A => Carbon Dioxide + Coenzyme A + 3-Oxo-Docosa-7,10,13,16,19-All-Cis-Pentaenoyl Coenzyme A in the cytoplasm. RE3120, encoded by Elovl4 or Elovl6 or Elovl5 or Elovl2.
- Proton + Nicotinamide Adenine Dinucleotide Phosphate - Reduced + 3-Oxo-Docosa-7,10,13,16,19-All-Cis-Pentaenoyl Coenzyme A <=> Nicotinamide Adenine Dinucleotide Phosphate + 3(S)-Hydroxy-Docosa-7,10,13,16,19-All-Cis-Pentaenoyl Coenzyme A in the cytoplasm. RE3121, no gene assigned.
- 3(S)-Hydroxy-Docosa-7,10,13,16,19-All-Cis-Pentaenoyl Coenzyme A <=> Water + 2-Trans-7,10,13,16,19-All-Cis-Docosahexaenoyl Coenzyme A in the cytoplasm. RE3122, no gene assigned.
- Proton + Nicotinamide Adenine Dinucleotide Phosphate - Reduced + 2-Trans-7,10,13,16,19-All-Cis-Docosahexaenoyl Coenzyme A <=> Nicotinamide Adenine Dinucleotide Phosphate + Docosa-7,10,13,16,19-All-Cis-Pentaenoyl Coenzyme A in the cytoplasm. RE3119, no gene assigned.
- Water + Docosa-7,10,13,16,19-All-Cis-Pentaenoyl Coenzyme A => Proton + Coenzyme A + Docosapentaenoic Acid in the cytoplasm. Palmitoyl Coenzyme A Hydrolase, encoded by Acot7 or Acot2 or Baat or Acot4 or Acot3 or Acot6.
- Adenosine Triphosphate + Coenzyme A + Docosapentaenoic Acid => Adenosine Monophosphate + Diphosphate + Docosa-7,10,13,16,19-All-Cis-Pentaenoyl Coenzyme A in the cytoplasm. Fatty-acid--CoA ligase, encoded by Acsl1.
- Water + Eicosa-5,8,11,14,17-All-Cis-Pentaenoyl Coenzyme A => Proton + Coenzyme A + Timnodonic Acid C20:5, N-3 in the cytoplasm. Palmitoyl Coenzyme A Hydrolase, encoded by Acot7 or Acot2 or Baat or Acot4 or Acot3 or Acot6.
- Adenosine Triphosphate + Coenzyme A + Adrenic Acid => Adenosine Monophosphate + Diphosphate + Adrenoyl Coenzyme A in the cytoplasm. Fatty-acid--CoA ligase, encoded by Acsl1.
- Water + Adrenoyl Coenzyme A => Proton + Coenzyme A + Adrenic Acid in the cytoplasm. Palmitoyl Coenzyme A Hydrolase, encoded by Acot7 or Acot2 or Baat or Acot4 or Acot3 or Acot6.
- Adenosine Triphosphate + Coenzyme A + (4Z,7Z,10Z,13Z,16Z)-Docosa-4,7,10,13,16-Pentaenoic Acid => Adenosine Monophosphate + Diphosphate + (4Z,7Z,10Z,13Z,16Z)-Docosapentaenoyl Coenzyme A in the cytoplasm. Fatty-acid--CoA ligase, encoded by Acsl1.
- Water + (4Z,7Z,10Z,13Z,16Z)-Docosapentaenoyl Coenzyme A => Proton + Coenzyme A + (4Z,7Z,10Z,13Z,16Z)-Docosa-4,7,10,13,16-Pentaenoic Acid in the cytoplasm. Palmitoyl Coenzyme A Hydrolase, encoded by Acot7 or Acot2 or Baat or Acot4 or Acot3 or Acot6.
- Adenosine Triphosphate + Coenzyme A + Cervonic Acid, C22:6 N-3 => Adenosine Monophosphate + Diphosphate + Cervonyl Coenzyme A in the cytoplasm. Fatty-acid--CoA ligase, encoded by Acsl1.
- Water + Cervonyl Coenzyme A => Proton + Coenzyme A + Cervonic Acid, C22:6 N-3 in the cytoplasm. Palmitoyl Coenzyme A Hydrolase, encoded by Acot7 or Acot2 or Baat or Acot4 or Acot3 or Acot6.
- Adenosine Triphosphate + Coenzyme A + 9Z,12Z,15Z,18Z-Tetracosatetraenoic Acid => Adenosine Monophosphate + Diphosphate + (9Z,12Z,15Z,18Z)-Tetracosatetraenoyl Coenzyme A in the cytoplasm. Fatty-acid--CoA ligase, encoded by Acsl1.
- Water + (9Z,12Z,15Z,18Z)-Tetracosatetraenoyl Coenzyme A => Proton + Coenzyme A + 9Z,12Z,15Z,18Z-Tetracosatetraenoic Acid in the cytoplasm. Palmitoyl Coenzyme A Hydrolase, encoded by Acot7 or Acot2 or Baat or Acot4 or Acot3 or Acot6.
- Adenosine Triphosphate + Coenzyme A + 6Z,9Z,12Z,15Z,18Z-Tetracosapentaenoic Acid => Adenosine Monophosphate + Diphosphate + Tetracosa-6,9,12,15,18-All-Cis-Pentaenoyl Coenzyme A in the cytoplasm. Fatty-acid--CoA ligase, encoded by Acsl1.
- Water + Tetracosa-6,9,12,15,18-All-Cis-Pentaenoyl Coenzyme A => Proton + Coenzyme A + 6Z,9Z,12Z,15Z,18Z-Tetracosapentaenoic Acid in the cytoplasm. Palmitoyl Coenzyme A Hydrolase, encoded by Acot7 or Acot2 or Baat or Acot4 or Acot3 or Acot6.
- Adenosine Triphosphate + Coenzyme A + 9Z,12Z,15Z,18Z,21Z-Tetracosapentaenoic Acid => Adenosine Monophosphate + Diphosphate + (9Z,12Z,15Z,18Z,21Z)-Tetracosapentaenoyl Coenzyme A in the cytoplasm. Fatty-acid--CoA ligase, encoded by Acsl1.
- Water + (9Z,12Z,15Z,18Z,21Z)-Tetracosapentaenoyl Coenzyme A => Proton + Coenzyme A + 9Z,12Z,15Z,18Z,21Z-Tetracosapentaenoic Acid in the cytoplasm. Palmitoyl Coenzyme A Hydrolase, encoded by Acot7 or Acot2 or Baat or Acot4 or Acot3 or Acot6.
- Adenosine Triphosphate + Coenzyme A + 6Z,9Z,12Z,15Z,18Z,21Z-Tetracosahexaenoic Acid => Adenosine Monophosphate + Diphosphate + Tetracosa-6,9,12,15,18,21-All-Cis-Hexaenoyl Coenzyme A in the cytoplasm. Fatty-acid--CoA ligase, encoded by Acsl1.
- Water + Tetracosa-6,9,12,15,18,21-All-Cis-Hexaenoyl Coenzyme A => Proton + Coenzyme A + 6Z,9Z,12Z,15Z,18Z,21Z-Tetracosahexaenoic Acid in the cytoplasm. Palmitoyl Coenzyme A Hydrolase, encoded by Acot7 or Acot2 or Baat or Acot4 or Acot3 or Acot6.
- Adenosine Triphosphate + Coenzyme A + Cerotic Acid => Adenosine Monophosphate + Diphosphate + Hexacosanoyl Coenzyme A in the cytoplasm. Fatty-acid--CoA ligase (n-C26:0), encoded by Acsl1.
- Water + Hexacosanoyl Coenzyme A => Proton + Coenzyme A + Cerotic Acid in the cytoplasm. Palmitoyl Coenzyme A Hydrolase, encoded by Acot7 or Acot2 or Baat or Acot4 or Acot3 or Acot6.
- 2-Hydroxyphytanoyl Coenzyme A => Formyl Coenzyme A + Pristanal in the peroxisome. 2-Hydroxyphytanoyl Coenzyme A Lyase, encoded by Hacl1.
- Nicotinamide Adenine Dinucleotide + Water + Pristanal <=> 2 Proton + Nicotinamide Adenine Dinucleotide - Reduced + Pristanic Acid in the peroxisome. Long-Chain-Aldehyde Dehydrogenase, no gene assigned.
- Coenzyme A + Adenosine Triphosphate + Pristanic Acid => Adenosine Monophosphate + Diphosphate + (2S)-Pristanoyl Coenzyme A in the peroxisome. Long-Chain-Fatty-Acid- Coenzyme A Ligase, encoded by Slc27a2 or Acsl4 or Acsl3 or Acsl1 or Acsl5 or Acsl6.
- (2S)-Pristanoyl Coenzyme A <=> (2R)-Pristanoyl Coenzyme A in the peroxisome. Alpha-Methylacyl Coenzyme A Racemase, encoded by Amacr.
- (2R)-Pristanoyl Coenzyme A <=> Pristanoyl Coenzyme A in the peroxisome. Alpha-Methylacyl Coenzyme A Racemase, encoded by Amacr.
- 3 Nicotinamide Adenine Dinucleotide + 3 Coenzyme A + 2 Oxygen + 3 Water + Pristanoyl Coenzyme A => 3 Proton + 3 Nicotinamide Adenine Dinucleotide - Reduced + Acetyl Coenzyme A + 2 Hydrogen Peroxide + 4,8 Dimethylnonanoyl Coenzyme A + 2 Propanoyl Coenzyme A in the peroxisome. Peroxisomal lumped long chain fatty acid oxidation, encoded by Hsd17b4 and Acox3 and Acaa1b and Ehhadh.
- Water + Pristanoyl Coenzyme A => Proton + Coenzyme A + Pristanic Acid in the peroxisome. Peroxisomal acyl-CoA thioesterase, encoded by Acot2.
- Coenzyme A + Adenosine Triphosphate + Pristanic Acid => Adenosine Monophosphate + Diphosphate + (2R)-Pristanoyl Coenzyme A in the peroxisome. RE3079X, encoded by Slc27a2.
- Coenzyme A + Adenosine Triphosphate + Pristanic Acid => Adenosine Monophosphate + Diphosphate + Pristanoyl Coenzyme A in the peroxisome. Fatty acid activation(C15)x, encoded by Slc27a2.
- Oxygen + (2S)-Pristanoyl Coenzyme A => Hydrogen Peroxide + Trans-2,3-Dehydropristanoyl Coenzyme A in the peroxisome. Acyl Coenzyme A Oxidase, encoded by Acox3 or Acox2 or Acox1.
- Water + Trans-2,3-Dehydropristanoyl Coenzyme A <=> 3(R)-Hydroxy-Pristanoyl Coenzyme A in the peroxisome. Enoyl Coenzyme A Hydratase, encoded by Ehhadh.
- Nicotinamide Adenine Dinucleotide + 3(R)-Hydroxy-Pristanoyl Coenzyme A <=> Proton + Nicotinamide Adenine Dinucleotide - Reduced + 3-Oxopristanoyl Coenzyme A in the peroxisome. 3-Hydroxyacyl Coenzyme A Dehydrogenase, encoded by Hsd17b4 or Ehhadh.
- Coenzyme A + 3-Oxopristanoyl Coenzyme A => Propanoyl Coenzyme A + 4,8,12-Trimethyl Tridecanoyl Coenzyme A in the peroxisome. 4, 8, 12-Trimethyltridecanoyl Coenzyme A:Propanoyl Coenzyme A C2-4, 8, 12-Trimethyltridecanoyltransferase, encoded by Acaa1b or Myo5b.
- Nicotinamide Adenine Dinucleotide + Coenzyme A + Oxygen + Water + 4,8,12-Trimethyl Tridecanoyl Coenzyme A => Proton + Nicotinamide Adenine Dinucleotide - Reduced + Acetyl Coenzyme A + Hydrogen Peroxide + 2,6,10-Trimethyl Undecanoyl Coenzyme A in the peroxisome. Fatty Acid Beta Oxidation (C13Br->C11Br), Peroxisomal, encoded by Acox3 and Ehhadh and Hsd17b4 and Acaa1b.
- Proton + Nicotinamide Adenine Dinucleotide + Coenzyme A + Oxygen + Water + 2,6,10-Trimethyl Undecanoyl Coenzyme A => Nicotinamide Adenine Dinucleotide - Reduced + Hydrogen Peroxide + 4,8 Dimethylnonanoyl Coenzyme A + Propanoyl Coenzyme A in the peroxisome. Fatty Acid Beta Oxidation (C11Br->C9Br), Peroxisomal, encoded by Acox3 and Ehhadh and Hsd17b4 and Acaa1b.
- Proton + Malonyl Coenzyme A => Carbon Dioxide + Acetyl Coenzyme A in the cytoplasm. Malonyl-CoA Decarboxylase cytoplasmic (EC 4.1.1.9), encoded by Mlycd.
- Adenosine Triphosphate + Bicarbonate + Acetyl Coenzyme A => Adenosine Diphosphate + Proton + Orthophosphate + Malonyl Coenzyme A in the cytoplasm. Acetyl-CoA carboxylase (EC 6.4.1.2), encoded by Acaca or (Acaca and Acacb) or (Acacb and Acaca).
- Oxygen + 2-Oxoglutarate + Phytanoyl Coenzyme A => Carbon Dioxide + 2-Hydroxyphytanoyl Coenzyme A + Succinate in the peroxisome. Phytanoyl-CoA dioxygenase, peroxisomal (EC 1.14.11.18), encoded by Phyh.
- Water + 2-Hydroxyphytanoyl Coenzyme A + Nicotinamide Adenine Dinucleotide Phosphate => 2 Proton + Formyl Coenzyme A + Nicotinamide Adenine Dinucleotide Phosphate - Reduced + Pristanic Acid in the peroxisome. Fatty acid alpha oxidation(2-Hydroxyphytanoyl-CoA)(nadp)x, encoded by Hacl1 and Aldh3a2.
- Nicotinamide Adenine Dinucleotide + Water + 2-Hydroxyphytanoyl Coenzyme A => 2 Proton + Nicotinamide Adenine Dinucleotide - Reduced + Formyl Coenzyme A + Pristanic Acid in the peroxisome. Fatty acid alpha oxidation(2-Hydroxyphytanoyl-CoA)(nad)x, encoded by Hacl1 and Aldh3a2.
- Water + Phytanoyl Coenzyme A => Proton + Coenzyme A + Phytanate in the peroxisome. Peroxisomal acyl-CoA thioesterase, encoded by Acot2.
- Coenzyme A + Adenosine Triphosphate + Phytanate => Adenosine Monophosphate + Diphosphate + Phytanoyl Coenzyme A in the peroxisome. Phyt fatty acid activation (EC 6.2.1.24), encoded by Slc27a2.
- Adenosine Triphosphate + Coenzyme A + Hexadecenoate (N-C16:1) => Adenosine Monophosphate + Diphosphate + Trans-Hexadec-2-Enoyl Coenzyme A in the cytoplasm. EC:6.2.1.3, encoded by Acsl4 or Acsl3 or Acsbg2 or Slc27a2 or Acsl1 or Acsl6 or Acsl5.
- Adenosine Triphosphate + Coenzyme A + Hexadecenoate (N-C16:1) => Adenosine Monophosphate + Diphosphate + Palmitoleyl Coenzyme A in the cytoplasm. Fatty acid  CoA ligase  hexadecenoate, encoded by Acsl1 or Acsbg2.
- Water + Palmitoleyl Coenzyme A => Proton + Coenzyme A + Hexadecenoate (N-C16:1) in the cytoplasm. Fatty-acid-CoA thioesterase (hexadecenoate), encoded by Acot7 or Acot2 or Baat or Acot4 or Acot3 or Acot6.
Boundary reactions, extracellular, both ways: Decanoate (N-C10:0).
Boundary reactions, cytoplasm, both ways: Octadecenoyl Coenzyme A.